Pyruvate metabolism in Nocardia donostiensis
Subsystem of 1538463.5 (emmamglass/ProbioticsAndWomensHealth), a genome-scale metabolic model of Nocardia donostiensis. It holds 15 reactions and 42 genes.
The model file names no subsystems; reactions are grouped by the subsystem or pathway that their identifiers have in BiGG, VMH, KEGG or MetaCyc, so a group may be only a fragment of its pathway.
The model names genes by KEGG entries, such as ams:AMIS_34540. These are probably homologs, not this organism's own genes.

1. (R)-S-Lactoylglutathione methylglyoxal-lyase (isomerizing) (rxn38132_c), EC 4.4.1.5
   (R)-S-Lactoylglutathione ⇌ GSH + 2-Oxopropanal  (cytosol)
   Genes: ams:AMIS_34540 or pbv:AR543_15835 or siw:GH266_10455 or noz:DMB37_08835 or noa:BKM31_38725 or dol:Dole_2874 or lfb:C1X05_06925 or ssyi:EKG83_32570 or btk:BT9727_2965 or bmyc:DJ92_1841 or snz:DC008_33760 or pmq:PM3016_4281 or krs:EQG70_17390 or stp:Strop_1957

2. Glyoxalase Ii (rxn33079_c), EC 3.1.2.6
   H2O + (R)-S-Lactoylglutathione ⇌ D-Lactate + GSH + H+  (cytosol)
   Genes: bfm:BP422_21775 or adg:Adeg_0381 or nfa:NFA_20690 or haxi:HAALTHF_35130n or noz:DMB37_31915 or capr:EQM14_09580 or srn:A4G23_00261 or sti:Sthe_0672

3. D-Lactaldehyde Dehydrogenase (rxn33207_c), EC 1.1.1.21, 1.1.1.78, 1.1.1.79
   D-Lactaldehyde + NAD ⇌ NADH + H+ + 2-Oxopropanal  (cytosol)
   Genes: plap:EAO79_03370

4. L-Lactate Dehydrogenase (Ferricytochrome) (rxn35452_c), EC 1.1.2.3
   L-Lactate + 2 Cytochrome c3+ ⇌ Pyruvate + 2 H+ + 2 Cytochrome c2+  (cytosol)
   Genes: ncy:NOCYR_3384

5. Pyruvate:Ubiquinone Oxidoreductase (rxn02253_c), EC 1.2.5.1
   Ferricytochrome b1 + H2O + Pyruvate ⇌ Ferrocytochrome b1 + CO2 + Acetate + 2 H+  (cytosol)
   Genes: nah:F5544_32900 or nod:FOH10_22070 or ncy:NOCYR_3109

6. ATP:acetate adenylyltransferase (rxn32413_c), EC 6.2.1.1
   ATP + Acetate → Acetyl adenylate + PPi  (cytosol)
   Genes: diz:CT688_03540 or msv:Mesil_1587 or rch:RUM_09930 or ncy:NOCYR_0331 or mhd:Marky_1817 or nfa:NFA_41510

7. Acetyl Adenylate:Coa Acetyltransferase (rxn33484_c), EC 6.2.1.1
   CoA + Acetyl adenylate ⇌ AMP + Acetyl-CoA + H+  (cytosol)
   Genes: diz:CT688_03540 or msv:Mesil_1587 or rch:RUM_09930 or ncy:NOCYR_0331 or mhd:Marky_1817 or nfa:NFA_41510

8. Malate Synthase (rxn34244_c), EC 2.3.3.9, 4.1.3.2
   H2O + Acetyl-CoA + Glyoxalate → CoA + H+ + L-Malate  (cytosol)
   Genes: nfa:NFA_25030

9. 'malic' enzyme (rxn37872_c), EC 1.1.1.38, 1.1.1.39
   NAD + L-Malate ⇌ NADH + CO2 + Pyruvate  (cytosol)
   Genes: ncy:NOCYR_4455 or nop:Nos7524_4710

10. Ppdk (rxn20655_c), EC 2.7.9.1
   ATP + Phosphate + Pyruvate → PPi + AMP + Phosphoenolpyruvate + 2 H+  (cytosol)
   Genes: sbh:SBI_00077

11. Phosphoenolpyruvate Carboxylase (rxn32421_c), EC 4.1.1.31
   H2O + CO2 + Phosphoenolpyruvate ⇌ Phosphate + Oxaloacetate + H+  (cytosol)
   Genes: nah:F5544_16420

12. (S)-Malate:(acceptor) oxidoreductase (rxn00935_c), EC 1.1.5.4
   FAD + L-Malate ⇌ Oxaloacetate + FADH2  (cytosol)
   Genes: ncy:NOCYR_3807

13. NTP:pyruvate O2-phosphotransferase (rxn01667_c), EC 2.7.1.40
   NTP + Pyruvate ⇌ NDP + Phosphoenolpyruvate + H+  (cytosol)
   Genes: nah:F5544_15970

14. Acylphosphatase (rxn34196_c), EC 3.6.1.7
   H2O + Acetylphosphate → Phosphate + Acetate + H+  (cytosol)
   Genes: noz:DMB37_10280

15. (S)-Lactate:oxygen 2-oxidoreductase(decarboxylating) (rxn00229_c), EC 1.13.12.4
   O2 + L-Lactate → H2O + CO2 + Acetate  (cytosol)
   Genes: ncy:NOCYR_0180